370_genome (pavan-kumar-s/community_modelling): D-sorbitol biosynthesis I
Organism: an organism or community that the file does not name
4 reactions and 1 gene.

1. D-glucose-6-phosphate aldose-ketose-isomerase, EC 5.3.1.9
   D-glucose-6-phosphate ⇌ D-fructose-6-phosphate  (cytosol)
   Genes: NODE_3_41429_39759

2. beta-D-Glucose 6-phosphate ketol-isomerase, EC 5.3.1.9
   beta-D-Glucose 6-phosphate ⇌ D-fructose-6-phosphate  (cytosol)
   Genes: NODE_3_41429_39759

3. alpha-D-Glucose 6-phosphate ketol-isomerase, EC 5.3.1.9
   D-glucose-6-phosphate ⇌ beta-D-Glucose 6-phosphate  (cytosol)
   Genes: NODE_3_41429_39759

4. alpha-D-Glucose 6-phosphate ketol-isomerase, EC 5.3.1.9
   6-O-phosphonato-alpha-D-glucopyranose ⇌ 6-O-phosphonato-beta-D-fructofuranose  (cytosol)
   Genes: NODE_3_41429_39759